H. lacustris strain nies (asaldivar93/haematococcus_lacustris): G_Pyrimidine metabolism
Organism: an organism or community that the file does not name
26 reactions and 8 genes.
The model file names no subsystems; reactions are grouped by the subsystem or pathway that their identifiers have in BiGG, VMH, KEGG or MetaCyc, so a group may be only a fragment of its pathway.

- ATP + CMP -> ADP + CDP in the cytoplasm. ATP:CMP phosphotransferase, encoded by GFH21362.1.
- CDP + H2O -> CMP + H+ + phosphate in the cytoplasm. CDP phosphohydrolase (EC 3.6.1.5, 3.6.1.6), encoded by GFH11940.1.
- CDP + a reduced thioredoxin -> dCDP + H2O + an oxidized thioredoxin in the cytoplasm. 2'-Deoxycytidine diphosphate:oxidized-thioredoxin 2'-oxidoreductase, encoded by GFH05936.1.
- CMP + H2O -> cytidine + phosphate in the cytoplasm. Cytidine-5'-monophosphate phosphohydrolase, encoded by GFH07158.1.
- dTTP + H2O -> dTDP + H+ + phosphate in the cytoplasm. dTTP nucleotidohydrolase (EC 3.6.1.39, 3.6.1.5), encoded by GFH11940.1.
- dTDP + H2O -> dTMP + H+ + phosphate in the cytoplasm. dTDP phosphohydrolase (EC 3.6.1.5, 3.6.1.55, 3.6.1.6), encoded by GFH11940.1.
- dTMP + H2O -> phosphate + thymidine in the cytoplasm. Thymidylate 5'-phosphohydrolase, encoded by GFH07158.1.
- a reduced thioredoxin + UDP -> dUDP + H2O + an oxidized thioredoxin in the cytoplasm. 2'-Deoxyuridine 5'-diphosphate:oxidized-thioredoxin 2'-oxidoreductase, encoded by GFH05936.1.
- a reduced thioredoxin + UTP -> dUTP + H2O + an oxidized thioredoxin in the cytoplasm. 2'-Deoxyuridine 5'-triphosphate:oxydized-thioredoxin 2'-oxidoreductase, encoded by GFH05936.1.
- dUTP + H2O -> dUMP + H+ + diphosphate in the cytoplasm. dUTP nucleotidohydrolase, encoded by GFH24609.1.
- dUMP + H2O -> 2'-deoxyuridine + phosphate in the cytoplasm. 2'-Deoxyuridine 5'-monophosphate phosphohydrolase (EC 3.1.3.-, 3.1.3.2, 3.1.3.31, 3.1.3.5, 3.1.3.89), encoded by GFH07158.1.
- H2O + UDP-alpha-D-glucose -> D-glucopyranose 1-phosphate + 2 H+ + UMP in the cytoplasm. UDP-glucose glucophosphohydrolase (EC 3.6.1.45, 3.6.1.8, 3.6.1.9), encoded by GFH07158.1.
- ATP + UMP -> ADP + UDP in the cytoplasm. UMP kinase (EC 2.7.4.14, 2.7.4.22, 2.7.4.25, 2.7.4.4, 2.7.4.8), encoded by GFH21362.1.
- H2O + UMP -> phosphate + uridine in the cytoplasm. Uridine 5'-monophosphate phosphohydrolase, encoded by GFH07158.1.
- phosphate + uridine <-> alpha-D-ribose 1-phosphate + uracil in the cytoplasm. uridine phosphorylase, no gene assigned.
- H2O + UDP -> H+ + phosphate + UMP in the cytoplasm. UDP phosphohydrolase, encoded by GFH11940.1.
- ATP + L-glutamine + H2O + UTP -> ADP + CTP + L-glutamate + 2 H+ + phosphate in the cytoplasm. UTP:L-glutamine amido-ligase (ADP-forming), encoded by GFH06614.1.
- CTP + H2O -> CDP + H+ + phosphate in the cytoplasm. CTP phosphohydrolase, encoded by GFH11940.1.
- CTP + a reduced thioredoxin -> dCTP + H2O + an oxidized thioredoxin in the cytoplasm. 2'-Deoxycytidine 5'-triphosphate:oxydized-thioredoxin 2'-oxidoreductase, encoded by GFH05936.1.
- dCTP + H2O -> dCMP + H+ + diphosphate in the cytoplasm. dCTP nucleotidohydrolase, no gene assigned.
- ATP + dCMP -> ADP + dCDP in the cytoplasm. ATP:dCMP phosphotransferase, encoded by GFH21362.1.
- dCMP + H+ + H2O -> dUMP + NH4(+) in the cytoplasm. dCMP aminohydrolase, encoded by GFH26055.1.
- ATP + NH4(+) + UTP -> ADP + CTP + 2 H+ + phosphate in the cytoplasm. UTP:ammonia ligase (ADP-forming), encoded by GFH06614.1.
- dCMP + H2O -> 2'-deoxycytidine + phosphate in the cytoplasm. 2'-Deoxycytidine 5'-monophosphate phosphohydrolase, encoded by GFH07158.1.
- ATP + 2'-deoxycytidine <-> ADP + dCMP + H+ in the cytoplasm. deoxycytidine kinase (EC 2.7.1.145, 2.7.1.213, 2.7.1.74), encoded by GFH31483.1.
- H2O + UTP -> H+ + phosphate + UDP in the cytoplasm. UTP phosphohydrolase, encoded by GFH11940.1.

Genes: GFH21362.1, GFH11940.1, GFH07158.1, GFH05936.1, GFH26055.1, GFH24609.1, GFH06614.1, GFH31483.1